A. shahii H1 (complicatedZ/CGP): Transport
Organism: an organism or community that the file does not name
55 reactions and 56 genes.
The model file names no subsystems; reactions are grouped by the subsystem or pathway that their identifiers have in BiGG, VMH, KEGG or MetaCyc, so a group may be only a fragment of its pathway.

- H+ [extracellular] + Adenosine [extracellular] <=> H+ [cytosol] + Adenosine [cytosol]. ADNt2r, encoded by MIGLMCHO_00190.
- 2 H+ [cytosol] + H2 [cytosol] + Ubiquinone-8 [cytosol] => 2 H+ [extracellular] + Ubiquinol-8 [cytosol]. hydrogenase (ubiquinone-8: 2 protons) (periplasm) (EC 1.18.99.1), encoded by MIGLMCHO_02654.
- H2O [cytosol] + ATP [cytosol] + Pb [cytosol] => ADP [cytosol] + Phosphate [cytosol] + H+ [cytosol] + Pb [extracellular]. Lead (Pb+2) ABC transporter, encoded by MIGLMCHO_00708.
- H+ [extracellular] + Deoxyuridine [extracellular] <=> H+ [cytosol] + Deoxyuridine [cytosol]. deoxyuridine transport in via proton symport (periplasm), encoded by MIGLMCHO_00190.
- PPi [cytosol] + H+ [cytosol] => PPi [extracellular] + H+ [extracellular]. phosphate ABC transporter permease protein, encoded by MIGLMCHO_00867 or MIGLMCHO_00700.
- H2O [cytosol] + ATP [cytosol] + Cd2+ [cytosol] => ADP [cytosol] + Phosphate [cytosol] + H+ [cytosol] + Cd2+ [extracellular]. Cadmium-translocating P-type ATPase (EC 3.6.3.3, 3.6.3.46, 3.A.3.-.-), encoded by MIGLMCHO_00708.
- H+ [extracellular] + K+ [extracellular] + Cd2+ [cytosol] <=> H+ [cytosol] + K+ [cytosol] + Cd2+ [extracellular]. cadminum transport out via antiport, encoded by MIGLMCHO_00939.
- H2O [cytosol] + ATP [cytosol] + Cbl [extracellular] => ADP [cytosol] + Phosphate [cytosol] + H+ [cytosol] + Cbl [cytosol]. Cob(1)alamin transport via ABC system (periplasm) (EC 3.6.3.33), encoded by MIGLMCHO_00625 or MIGLMCHO_02090 or MIGLMCHO_02089 or MIGLMCHO_00626 or MIGLMCHO_00624 or MIGLMCHO_02091 or MIGLMCHO_02092 or MIGLMCHO_01854.
- H+ [extracellular] + Inosine [extracellular] <=> H+ [cytosol] + Inosine [cytosol]. INSt2r, encoded by MIGLMCHO_00190.
- H+ [extracellular] + Cytidine [extracellular] <=> H+ [cytosol] + Cytidine [cytosol]. Transport of cytidine, extracellular, encoded by MIGLMCHO_00190.
- Ca2+ [cytosol] + H+ [extracellular] <=> Ca2+ [extracellular] + H+ [cytosol]. calcium transport in/out via proton antiporter (EC 2.A.19.-.-), encoded by MIGLMCHO_01032.
- H+ [extracellular] + Glycerol-3-phosphate [extracellular] <=> H+ [cytosol] + Glycerol-3-phosphate [cytosol]. glycerol-3-phosphate transport in via proton symport, encoded by MIGLMCHO_01291 or MIGLMCHO_01038.
- H+ [extracellular] + Thymidine [extracellular] <=> H+ [cytosol] + Thymidine [cytosol]. Transport of thymidine, extracellular, encoded by MIGLMCHO_00190.
- H+ [extracellular] + chromate [cytosol] <=> H+ [cytosol] + chromate [extracellular]. chromate transport out via proton antiport (EC 2.A.51.-.-), encoded by MIGLMCHO_00215 or MIGLMCHO_00216.
- H+ [extracellular] + K+ [extracellular] <=> H+ [cytosol] + K+ [cytosol]. potassium irreversible transport via proton symporter (EC 2.A.37.-.-), encoded by MIGLMCHO_00069 or MIGLMCHO_01608.
- H2O [cytosol] + ATP [cytosol] + Phosphate [extracellular] => ADP [cytosol] + 2 Phosphate [cytosol] + H+ [cytosol]. phosphate-transporting ATPase (EC 3.6.3.27, 3.A.1.7.-, 7.3.2.1), encoded by MIGLMCHO_00544 or MIGLMCHO_02466 or MIGLMCHO_02832.
- 0.5 O2 [cytosol] + 2.5 H+ [cytosol] + Ubiquinol-8 [cytosol] => H2O [cytosol] + 2.5 H+ [extracellular] + Ubiquinone-8 [cytosol]. cytochrome oxidase bo3 (ubiquinol-8: 2.5 protons), encoded by (MIGLMCHO_02653 and MIGLMCHO_02654) or MIGLMCHO_02707.
- H+ [extracellular] + Deoxyadenosine [extracellular] <=> H+ [cytosol] + Deoxyadenosine [cytosol]. Transport of deoxyadenosine, extracellular, encoded by MIGLMCHO_00190.
- H+ [extracellular] + Uridine [extracellular] <=> H+ [cytosol] + Uridine [cytosol]. Uridine permease, encoded by MIGLMCHO_00190.
- H+ [extracellular] + Deoxycytidine [extracellular] <=> H+ [cytosol] + Deoxycytidine [cytosol]. Transport of deoxycytidine, extracellular, encoded by MIGLMCHO_00190.
- L-Glutamate [extracellular] + GABA [cytosol] <=> L-Glutamate [cytosol] + GABA [extracellular]. 4-aminobutyrate/glutamate antiport (periplasm), encoded by MIGLMCHO_00456.
- H+ [extracellular] + Deoxyguanosine [extracellular] <=> H+ [cytosol] + Deoxyguanosine [cytosol]. deoxyguanosine transport in via proton symport (periplasm), encoded by MIGLMCHO_00190.
- H+ [extracellular] + Glucuronate [extracellular] <=> H+ [cytosol] + Glucuronate [cytosol]. D-glucuronate transport via proton symport, reversible (EC 2.A.1.14.-), encoded by MIGLMCHO_02912.
- NADH [cytosol] + 4.5 H+ [cytosol] + Ubiquinone-8 [cytosol] <=> NAD [cytosol] + 3.5 H+ [extracellular] + Ubiquinol-8 [cytosol]. NADH dehydrogenase (ubiquinone-8 & 3.5 protons) (EC 1.6.5.3), encoded by MIGLMCHO_00564 and MIGLMCHO_00570 and MIGLMCHO_00562 and MIGLMCHO_00565 and MIGLMCHO_00564 and MIGLMCHO_00563 and MIGLMCHO_00567 and MIGLMCHO_00568 and MIGLMCHO_00571 and MIGLMCHO_00566 and MIGLMCHO_00569.
- H+ [extracellular] + Deoxyinosine [extracellular] <=> H+ [cytosol] + Deoxyinosine [cytosol]. deoxyinosine transport in via proton symport (periplasm), encoded by MIGLMCHO_00190.
- H+ [extracellular] + D-Galacturonate [extracellular] <=> H+ [cytosol] + D-Galacturonate [cytosol]. D-galacturonate transport via proton symport, reversible (EC 2.A.1.14.-), encoded by MIGLMCHO_02912.
- H2O [cytosol] + ATP [cytosol] + K+ [extracellular] => ADP [cytosol] + Phosphate [cytosol] + H+ [cytosol] + K+ [cytosol]. K(+)-importing ATPase (EC 3.6.3.10, 3.6.3.12, 7.2.2.d), encoded by MIGLMCHO_01650 or MIGLMCHO_01649 or MIGLMCHO_01648.
- Fe2+ [cytosol] <=> Fe2+ [extracellular]. iron (II) transport via diffusion (extracellular to periplasm), encoded by MIGLMCHO_01776.
- Phosphate [cytosol] + H+ [cytosol] => Phosphate [extracellular] + H+ [extracellular]. Inorganic phosphate transporter (EC 2.A.20.-.-), encoded by MIGLMCHO_00867 or MIGLMCHO_00700.
- H+ [cytosol] + Na+ [extracellular] <=> H+ [extracellular] + Na+ [cytosol]. Proton sodium antiport, encoded by MIGLMCHO_01479 or MIGLMCHO_01366 or MIGLMCHO_03035 or MIGLMCHO_02657 or MIGLMCHO_01366 or MIGLMCHO_03035 or MIGLMCHO_02657 or MIGLMCHO_02568 or MIGLMCHO_01032.
- Co2+ [cytosol] <=> Co2+ [extracellular]. cobalt (Co+2) transport via diffusion (extracellular to periplasm), encoded by MIGLMCHO_00992.
- H+ [extracellular] + Guanosine [extracellular] <=> H+ [cytosol] + Guanosine [cytosol]. Guanosine ion-coupled transport, encoded by MIGLMCHO_00190.
- 2 H+ [cytosol] + Nitrate [cytosol] + Ubiquinol-8 [cytosol] => H2O [cytosol] + 2 H+ [extracellular] + Nitrite [cytosol] + Ubiquinone-8 [cytosol]. Nitrate reductase (Ubiquinol-8) (periplasm) (EC 1.7.99.4), encoded by MIGLMCHO_01637.
- 3 H+ [extracellular] + Nitrate [cytosol] + Cytochrome-C-red [cytosol] <=> H2O [cytosol] + Nitrite [cytosol] + Cytochrome-C-ox [cytosol]. Nitrate reductase cytochrome-c type (2 protons translocated), encoded by MIGLMCHO_01637.
- Cl- [cytosol] <=> Cl- [extracellular]. chloride (Cl-1) transport via diffusion (extracellular to periplasm), encoded by MIGLMCHO_01203 or MIGLMCHO_01203.
- H2O [cytosol] + ATP [cytosol] + Hg2+ [cytosol] => ADP [cytosol] + Phosphate [cytosol] + H+ [cytosol] + Hg2+ [extracellular]. Mercury (Hg+2) ABC transporter (periplasm), encoded by MIGLMCHO_00708.
- 0.5 O2 [cytosol] + 2 H+ [cytosol] + Menaquinol 8 [cytosol] => H2O [cytosol] + 2 H+ [extracellular] + Menaquinone 8 [cytosol]. cytochrome oxidase bd (menaquinol-8: 2 protons) (periplasm), encoded by MIGLMCHO_02654 or MIGLMCHO_02707 or MIGLMCHO_02653.
- H+ [extracellular] + L-Fucose [extracellular] <=> H+ [cytosol] + L-Fucose [cytosol]. L-fucose transport via proton symport, encoded by MIGLMCHO_00316.
- H2O [cytosol] + ATP [cytosol] + Vitamin B12 [extracellular] => ADP [cytosol] + Phosphate [cytosol] + H+ [cytosol] + Vitamin B12 [cytosol]. Vitamin ABC transport, encoded by MIGLMCHO_00625 or MIGLMCHO_02090 or MIGLMCHO_02089 or MIGLMCHO_00626 or MIGLMCHO_00624 or MIGLMCHO_02091.
- K+ [extracellular] <=> K+ [cytosol]. Potassium uptake (EC 1.A.1.-.-), encoded by MIGLMCHO_01520.
- H+ [extracellular] + Adenine [extracellular] <=> H+ [cytosol] + Adenine [cytosol]. adenine transport in via proton symport, encoded by MIGLMCHO_00190.
- H2O [cytosol] + ATP [cytosol] + Calomide [extracellular] => ADP [cytosol] + Phosphate [cytosol] + H+ [cytosol] + Calomide [cytosol]. Adenosylcobalamin transport via ABC system (periplasm) (EC 3.6.3.33), encoded by MIGLMCHO_02089 or MIGLMCHO_00626 or MIGLMCHO_00625 or MIGLMCHO_02090 or MIGLMCHO_00624 or MIGLMCHO_02091.
- H2O [cytosol] => H2O [extracellular]. H2Ot5, no gene assigned.
- H2O [cytosol] + ATP [cytosol] + fe3 [extracellular] => ADP [cytosol] + Phosphate [cytosol] + H+ [cytosol] + fe3 [cytosol]. ATP phosphohydrolase (ferric-ion-transporting) (EC 3.6.3.30, 7.2.2.e), no gene assigned.
- O2 [extracellular] <=> O2 [cytosol]. O2 transport via diffusion, no gene assigned.
- Methanol [extracellular] <=> Methanol [cytosol]. Methanol diffusion, no gene assigned.
- CO2 [extracellular] <=> CO2 [cytosol]. CO2 transporter via diffusion, no gene assigned.
- H2O [cytosol] + ATP [cytosol] + Cu2+ [extracellular] => ADP [cytosol] + Phosphate [cytosol] + Cu2+ [cytosol] + H+ [cytosol]. Copper transport via ABC system, encoded by MIGLMCHO_00708.
- H2O [cytosol] + ATP [cytosol] + Cu2+ [cytosol] => ADP [cytosol] + Phosphate [cytosol] + Cu2+ [extracellular] + H+ [cytosol]. Copper-transporting ATPase (EC 3.6.3.-, 3.6.3.4, 3.A.3.-.-), encoded by MIGLMCHO_00708.
- H2O [cytosol] + ATP [cytosol] + Zn2+ [extracellular] => ADP [cytosol] + Phosphate [cytosol] + Zn2+ [cytosol] + H+ [cytosol]. zinc transport via ABC system (EC 3.A.1.15.-, 7.2.2.s), encoded by MIGLMCHO_01551 or MIGLMCHO_01605.
- Zn2+ [cytosol] + H+ [extracellular] + K+ [extracellular] <=> Zn2+ [extracellular] + H+ [cytosol] + K+ [cytosol]. ZN2t4, encoded by MIGLMCHO_00939.
- Formate [extracellular] + H+ [extracellular] <=> Formate [cytosol] + H+ [cytosol]. formate transport in via proton symport, encoded by MIGLMCHO_01553.
- Formate [cytosol] + Oxalate [extracellular] <=> Formate [extracellular] + Oxalate [cytosol]. TRANS-RXN-213.ce, encoded by MIGLMCHO_01471.
- Mg [cytosol] <=> Mg [extracellular]. magnesium transport in/out via permease (no H+) (EC 1.A.35.-.-), encoded by MIGLMCHO_00992.
- H2O [cytosol] + ATP [cytosol] + Mg [extracellular] => ADP [cytosol] + Phosphate [cytosol] + H+ [cytosol] + Mg [cytosol]. Mg2+-importing ATPase (EC 3.6.3.2, 7.2.2.m), no gene assigned.

Genes: MIGLMCHO_00190, MIGLMCHO_02654, MIGLMCHO_00708, MIGLMCHO_00867, MIGLMCHO_00700, MIGLMCHO_00625, MIGLMCHO_02090, MIGLMCHO_02089, MIGLMCHO_00626, MIGLMCHO_00624, MIGLMCHO_02091, MIGLMCHO_02092, MIGLMCHO_01854, MIGLMCHO_01032, MIGLMCHO_01291, MIGLMCHO_01038, MIGLMCHO_00215, MIGLMCHO_00216, MIGLMCHO_00069, MIGLMCHO_01608, MIGLMCHO_00544, MIGLMCHO_02466, MIGLMCHO_02832, MIGLMCHO_02653, MIGLMCHO_02707, MIGLMCHO_01551, MIGLMCHO_01605, MIGLMCHO_00456, MIGLMCHO_02912, MIGLMCHO_00564, MIGLMCHO_00570, MIGLMCHO_00562, MIGLMCHO_00565, MIGLMCHO_00563, MIGLMCHO_00567, MIGLMCHO_00568, MIGLMCHO_00571, MIGLMCHO_00566, MIGLMCHO_00569, MIGLMCHO_01650, MIGLMCHO_01649, MIGLMCHO_01648, MIGLMCHO_01776, MIGLMCHO_00939, MIGLMCHO_01553, MIGLMCHO_01479, MIGLMCHO_01366, MIGLMCHO_03035, MIGLMCHO_02657, MIGLMCHO_02568, MIGLMCHO_00992, MIGLMCHO_01637, MIGLMCHO_01203, MIGLMCHO_00316, MIGLMCHO_01520, MIGLMCHO_01471